One subsystem of iCTH775 (maranasgroup/iCTH669), a genome-scale metabolic model of an organism or community that the file does not name: 3 reactions and 3 genes.
The model file names no subsystems; reactions are grouped by the subsystem or pathway that their identifiers have in BiGG, VMH, KEGG or MetaCyc, so a group may be only a fragment of its pathway.

reaction | equation | compartment | EC | gene rule | PMID
Phosphofructokinase (tagatose, UTP) | D Tagatose 6 phosphate c + UTP_c → H plus c + D Tagatose 1 6 biphosphate c + UDP_c | cytosol | 2.7.1.11 | CLO1313_RS05090_CDS_1 [CLO1313_RS05090] or CLO1313_RS09485_CDS_1 [CLO1313_RS09485] | -
UTP-glucose-1-phosphate uridylyltransferase | Glucose 1 phosphate c + UTP_c + H plus c ⇌ PPi_c + UDP glucose c | cytosol | 2.7.7.9 | CLO1313_RS14460_CDS_1 [CLO1313_RS14460] | -
Phosphofructokinase (tagatose, ITP) | ITP_c + D Tagatose 6 phosphate c → H plus c + IDP_c + D Tagatose 1 6 biphosphate c | cytosol | 2.7.1.11 | CLO1313_RS05090_CDS_1 [CLO1313_RS05090] or CLO1313_RS09485_CDS_1 [CLO1313_RS09485] | -

Genes: CLO1313_RS14460_CDS_1, CLO1313_RS05090_CDS_1, CLO1313_RS09485_CDS_1

Subsystem: Galactose metabolism